1403335.5 (emmamglass/Bacterial_Pathogens_GENRE_Database): Aminobenzoate degradation
Organism: Porphyromonas gingivalis 381
4 reactions and 5 genes.
The model file names no subsystems; reactions are grouped by the subsystem or pathway that their identifiers have in BiGG, VMH, KEGG or MetaCyc, so a group may be only a fragment of its pathway.
Gene identifiers with a prefix, such as lagg:B0E33_10030, appear to be sequence matches in KEGG and can belong to other species.

1. Acylamide aminohydrolase (rxn03869_c), EC 3.5.1.4
   Benzamide + H2O -> Benzoate + NH3  (cytosol)
   Genes: lagg:B0E33_10030 or vei:Veis_0353

2. rxn06609 (rxn06609_c), EC 1.1.99.31
   (S)-4-Hydroxymandelate + A <-> 4-Hydroxybenzoylformate + AH2  (cytosol)
   Genes: bhm:D558_0941

3. (S)-2-Hydroxy-2-Phenylacetate:Acceptor 2-Oxidoreductase (rxn07479_c), EC 1.1.99.31
   FMN + (S)-Mandelate <-> FMNH2 + Benzoylformate  (cytosol)
   Genes: bhm:D558_0941

4. 3-hydroxy-5-oxohexanoyl-CoA:acetate CoA-transferase (rxn07623_c), EC 2.8.3.-, 2.8.3.8
   3-Hydroxy-5-oxohexanoate + Acetyl-CoA <-> 3-Hydroxy-5-oxohexanoyl-CoA + Acetate  (cytosol)
   Genes: pgi:PG_1066 or pgn:PGN_1171

Genes: lagg:B0E33_10030, vei:Veis_0353, bhm:D558_0941, pgi:PG_1066, pgn:PGN_1171